Pathway: Selenocompound metabolism - Francisella tularensis subsp. tularensis TIGB03
KEGG pathway ftg00450
Organism: Francisella tularensis subsp. tularensis TIGB03 (Prokaryotes > Bacteria > other Gammaproteobacteria > Francisella)
Genes are placed on KEGG's reference pathway by orthology. The organism may not use every step.
Class: Metabolism > Metabolism of other amino acids

Reactions:
  L-Selenocysteine => L-Alanine + Hydrogen selenide. L-Selenocysteine + Reduced acceptor <=> Hydrogen selenide + L-Alanine + Acceptor (R03599, EC 4.4.1.16). Catalysed by cysteine desulfurase / selenocysteine lyase: csdB (FTU_0623).
  Selenate => Adenylyl selenate. ATP + Selenate <=> Diphosphate + Adenylyl selenate (R04929, EC 2.7.7.4). Catalysed by sulfate adenylyltransferase subunit 1: cysN (FTU_1090).
  L-Selenomethionine => Selenomethionyl-tRNA(Met). ATP + L-Selenomethionine + tRNA(Met) <=> AMP + Diphosphate + Selenomethionyl-tRNA(Met) (R04773, EC 6.1.1.10). Catalysed by methionyl-tRNA synthetase: metG (FTU_1317).
  Selenite => Hydrogen selenide. Hydrogen selenide + 3 NADP+ + 3 H2O <=> Selenite + 3 NADPH + 5 H+ (R03596, EC 1.8.1.9). Catalysed by thioredoxin reductase (NADPH): trxB (FTU_0540).
  Methylselenic acid => Methaneselenol. 2 NADPH + 2 H+ + Methylselenic acid <=> 2 NADP+ + 2 H2O + Methaneselenol (R09372, EC 1.8.1.9). Catalysed by thioredoxin reductase (NADPH): trxB.
